tRNA charging in Limosilactobacillus reuteri
Subsystem of Lreu_SD2112 (Lactobacillus_reuteri_MM41A_GEM), a genome-scale metabolic model of Limosilactobacillus reuteri. It holds 19 reactions and 24 genes.
The model file names no subsystems; reactions are grouped by the subsystem or pathway that their identifiers have in BiGG, VMH, KEGG or MetaCyc, so a group may be only a fragment of its pathway.

1. Alanyl tRNA synthetase, EC 6.1.1.7
   L-Alanine + ATP + TRNA(Ala) -> L-Alanyl-tRNA(Ala) + AMP + H+ + Diphosphate  (cytosol)
   Genes: HMPREF0538_RS08675

2. Arginyl tRNA synthetase, EC 6.1.1.19
   L-Arginine + ATP + TRNA(Arg) -> AMP + L-Arginyl-tRNA(Arg) + H+ + Diphosphate  (cytosol)
   Genes: HMPREF0538_RS01360

3. Asparaginyl tRNA synthetase, EC 6.1.1.22
   L-Asparagine + ATP + TRNA Asn C10H17O10PR2 -> AMP + L-Asparaginyl-tRNA(Asn) + H+ + Diphosphate  (cytosol)
   Genes: HMPREF0538_RS05395 or lp_0956_missing

4. Aspartyl tRNA synthetase, EC 6.1.1.12, 6.1.1.23
   L-Aspartate + ATP + TRNA(Asp) -> AMP + L-Aspartyl-tRNA(Asp) + H+ + Diphosphate  (cytosol)
   Genes: HMPREF0538_RS09880

5. Cysteinyl tRNA synthetase, EC 6.1.1.15, 6.1.1.16
   ATP + L-Cysteine + TRNA(Cys) -> AMP + L-Cysteinyl-tRNA(Cys) + H+ + Diphosphate  (cytosol)
   Genes: HMPREF0538_RS07445

6. Glycyl tRNA synthetase, EC 6.1.1.14
   ATP + Glycine + TRNA(Gly) -> AMP + Glycyl-tRNA(Gly) + H+ + Diphosphate  (cytosol)
   Genes: HMPREF0538_RS09965 and HMPREF0538_RS09960

7. Histidyl tRNA synthetase, EC 6.1.1.21
   ATP + L-Histidine + TRNA(His) -> AMP + H+ + L-Histidyl-tRNA(His) + Diphosphate  (cytosol)
   Genes: lp_2561_missing or HMPREF0538_RS05200

8. Isoleucyl tRNA synthetase, EC 6.1.1.5
   ATP + L-Isoleucine + TRNA(Ile) -> AMP + H+ + L-Isoleucyl-tRNA(Ile) + Diphosphate  (cytosol)
   Genes: HMPREF0538_RS09210

9. Leucyl tRNA synthetase, EC 6.1.1.4
   ATP + L-Leucine + TRNA(Leu) -> AMP + H+ + L-Leucyl-tRNA(Leu) + Diphosphate  (cytosol)
   Genes: HMPREF0538_RS01505

10. Lysyl tRNA synthetase, EC 6.1.1.6
   ATP + L-Lysine + TRNA(Lys) -> AMP + H+ + L-Lysine-tRNA (Lys) + Diphosphate  (cytosol)
   Genes: HMPREF0538_RS07120

11. Methionyl tRNA synthetase, EC 6.1.1.10
   ATP + L-Methionine + TRNA(Met) -> AMP + H+ + L-Methionyl-tRNA (Met) + Diphosphate  (cytosol)
   Genes: HMPREF0538_RS06815

12. Methionyl tRNA formyltransferase, EC 2.1.2.9
   10-Formyltetrahydrofolate + L-Methionyl-tRNA (Met) -> N-Formylmethionyl-tRNA + 5,6,7,8-Tetrahydrofolate  (cytosol)
   Genes: HMPREF0538_RS00850
   KEGG R03940; MetaNetX MNXR99604

13. Phenylalanyl tRNA synthetase, EC 6.1.1.20
   ATP + L-Phenylalanine + TRNA(Phe) -> AMP + H+ + L-Phenylalanyl-tRNA(Phe) + Diphosphate  (cytosol)
   Genes: HMPREF0538_RS01105 and HMPREF0538_RS01100

14. Prolyl tRNA synthetase, EC 6.1.1.15
   ATP + L-Proline + TRNA(Pro) -> AMP + H+ + Diphosphate + L-Prolyl-tRNA(Pro)  (cytosol)
   Genes: HMPREF0538_RS09725

15. Seryl tRNA synthetase, EC 6.1.1.11
   ATP + L-Serine + TRNA(Ser) -> AMP + H+ + Diphosphate + L-Seryl-tRNA(Ser)  (cytosol)
   Genes: HMPREF0538_RS06070 or lp_0501_missing

16. Threonyl tRNA synthetase, EC 6.1.1.3
   ATP + L-Threonine + TRNA(Thr) -> AMP + H+ + Diphosphate + L-Threonyl-tRNA(Thr)  (cytosol)
   Genes: HMPREF0538_RS05280

17. Tryptophanyl tRNA synthetase, EC 6.1.1.2
   ATP + TRNA(Trp) + L-Tryptophan -> AMP + H+ + Diphosphate + L-Tryptophanyl-tRNA(Trp)  (cytosol)
   Genes: HMPREF0538_RS06785

18. Tyrosyl tRNA synthetase, EC 6.1.1.1
   ATP + TRNA(Tyr) + L-Tyrosine -> AMP + H+ + Diphosphate + L-Tyrosyl-tRNA(Tyr)  (cytosol)
   Genes: HMPREF0538_RS06380

19. Valyl tRNA synthetase, EC 6.1.1.9
   ATP + TRNA(Val) + L-Valine -> AMP + H+ + Diphosphate + L-Valyl-tRNA(Val)  (cytosol)
   Genes: HMPREF0538_RS08520

Genes: HMPREF0538_RS08675, HMPREF0538_RS01360, HMPREF0538_RS05395, lp_0956_missing, HMPREF0538_RS09880, HMPREF0538_RS07445, HMPREF0538_RS00850, HMPREF0538_RS09965, HMPREF0538_RS09960, lp_2561_missing, HMPREF0538_RS05200, HMPREF0538_RS09210, HMPREF0538_RS01505, HMPREF0538_RS07120, HMPREF0538_RS06815, HMPREF0538_RS01105, HMPREF0538_RS01100, HMPREF0538_RS09725, HMPREF0538_RS06070, lp_0501_missing, HMPREF0538_RS05280, HMPREF0538_RS06785, HMPREF0538_RS06380, HMPREF0538_RS08520